De Novo Triacylglycerol Biosynthesis TG(14:0/16:1(9Z)/18:1(11Z)) (SMP0085487, PW086506)

Organism: Caenorhabditis elegans
Category: Metabolic

Steps:
1. NADH + Dihydroxyacetone phosphate + Hydrogen Ion => NAD + Glycerol 3-phosphate; enzyme: Glycerol-3-phosphate dehydrogenase [NAD(+)], cytoplasmic (gpdh-2)
2. Tetradecanoyl-CoA + Glycerol 3-phosphate => Coenzyme A + LPA(14:0/0:0); enzyme: Probable glycerol-3-phosphate acyltransferase, mitochondrial (acl-6)
3. Transport: LPA(14:0/0:0) [Mitochondrial Outer Membrane] => LPA(14:0/0:0) [Endoplasmic Reticulum Membrane]
4. LPA(14:0/0:0) + Palmitoleyl-CoA => Coenzyme A + PA(14:0/16:1(9Z)); enzyme: Putative 1-acyl-sn-glycerol-3-phosphate acyltransferase acl-1 (acl-1)
5. Water + PA(14:0/16:1(9Z)) => DG(14:0/16:1(9Z)/0:0) + Phosphate; enzyme: LiPIN (Mammalian lipodystrophy associated) homolog (lpin-1)
6. DG(14:0/16:1(9Z)/0:0) + cis-Vaccenoyl-CoA => Coenzyme A + TG(14:0/16:1(9Z)/18:1(11Z)); enzyme: O-acyltransferase (mboa-2)

Linked pathways:
Glycolysis via Dihydroxyacetone phosphate

Proteins:
Probable glycerol-3-phosphate dehydrogenase 2 (gpdh-2, P34517); O-acyltransferase (mboa-2, Q9NCE1); LiPIN (Mammalian lipodystrophy associated) homolog (lpin-1, Q9XXT5); Putative 1-acyl-sn-glycerol-3-phosphate acyltransferase acl-1 (acl-1, Q93841); Probable glycerol-3-phosphate acyltransferase, mitochondrial (acl-6, Q22949)

Metabolites:
Coenzyme A; DG(14:0/16:1(9Z)/0:0); Dihydroxyacetone phosphate; Glycerol 3-phosphate; Hydrogen Ion; LPA(14:0/0:0); NAD; NADH; PA(14:0/16:1(9Z)); Palmitoleyl-CoA; Phosphate; TG(14:0/16:1(9Z)/18:1(11Z)); Tetradecanoyl-CoA; Water; cis-Vaccenoyl-CoA

Description:
A triglyceride (TG, triacylglycerol, TAG, or triacylglyceride) is an ester derived from glycerol and three fatty acids. Triglycerides are the main constituents of body fat in humans and other animals, as well as vegetable fat (Wikipedia). De novo biosynthesis of triglycerides is also known as the phosphatidic acid pathway. All membrane-localized enzymes are coloured dark green in the image. First, dihydroxyacetone phosphate (or glycerone phosphate) from glycolysis is used by the cytoplasmic enzyme glycerol-3-phosphate dehydrogenase [NAD(+)] to synthesize sn-glycerol 3-phosphate. Second, the mitochondrial outer membrane enzyme glycerol-3-phosphate acyltransferase esterifies an acyl-group to the sn-1 position of sn-glycerol 3-phosphate to form 1-acyl-sn-glycerol 3-phosphate (lysophosphatidic acid or LPA). The next three steps are localized to the endoplasmic reticulum membrane. The enzyme 1-acyl-sn-glycerol-3-phosphate acyltransferase converts LPA into phosphatidic acid (1,2-diacyl-sn-glycerol 3-phosphate) by esterifying an acyl-group to the sn-2 position of the glycerol backbone. Next, phosphatidate phosphatase catalyzes the conversion of phosphatidic acid into diacylglycerol. Last, the enzyme diacylglycerol O-acyltransferase synthesizes triacylglycerol from diacylglycerol and a fatty acyl-CoA.

References:
PMID 8944226, PMID 28978773, PMID 26121959